One subsystem of GCA_013393365.1 (dienerlab/2026_strain_course), a genome-scale metabolic model of an organism or community that the file does not name: 5 reactions and 2 genes.

1. alpha-D-Glucose 1-phosphate 1,6-phosphomutase, EC 5.4.2.2
   Glucose-1-phosphate ⇌ D-glucose-6-phosphate  (cytosol)
   Genes: AP022321_1_1503

2. D-Ribose 1,5-phosphomutase, EC 5.4.2.2
   Ribose 1-phosphate ⇌ ribose-5-phosphate  (cytosol)
   Genes: AP022321_1_1040 or AP022321_1_1503

3. alpha-D-Hexose 1-phosphate 1,6-phosphomutase, EC 5.4.2.2
   alpha-D-Hexose 1-phosphate ⇌ alpha-D-Hexose 6-phosphate  (cytosol)
   Genes: AP022321_1_1503

4. alpha-D-glucose 1,6-phosphomutase, EC 5.4.2.2
   Glucose-1-phosphate ⇌ beta-D-Glucose 6-phosphate  (cytosol)
   Genes: AP022321_1_1503

5. D-Ribose 1,5-phosphomutase, EC 5.4.2.2
   Ribose 1-phosphate ⇌ alpha-D-Ribose 5-phosphate  (cytosol)
   Genes: AP022321_1_1040 or AP022321_1_1503

Subsystem: GDP-glucose biosynthesis